Citrate cycle (TCA cycle) in Bacteroides fragilis YCH46
Subsystem of 295405.11 (emmamglass/PATHGENN), a genome-scale metabolic model of Bacteroides fragilis YCH46. It holds 11 reactions and 18 genes.
The model file names no subsystems; reactions are grouped by the subsystem or pathway that their identifiers have in BiGG, VMH, KEGG or MetaCyc, so a group may be only a fragment of its pathway.
Gene identifiers with a prefix, such as bfr:BF4553, appear to be sequence matches in KEGG and can belong to other species.

1. Complex_II (rxn30643_c), EC 1.3.5.1
   Succinate + Q <=> QH2 + Fumarate  (cytosol)
   Genes: bfr:BF4553 or bfr:BF4552 or caba:SBC2_75270 or bfr:BF4551

2. Fumarate Hydratase (rxn33856_c), EC 4.2.1.2
   L-Malate <=> H2O + Fumarate  (cytosol)
   Genes: bfr:BF0676

3. Pyruvic Carboxylase (rxn28116_c), EC 6.4.1.1
   ATP + Pyruvate + H2CO3 => ADP + Phosphate + Oxaloacetate + H+  (cytosol)
   Genes: cgra:CGRAC_0124 or bfr:BF2937 or had:CDV25_02905 or bfr:BF1892

4. Citrate Synthase (rxn34204_c), EC 2.3.3.1, 2.3.3.16, 2.3.3.3
   Oxaloacetate + H2O + Acetyl-CoA => Citrate + CoA + H+  (cytosol)
   Genes: bfr:BF3753

5. Aconitate Hydratase (rxn33231_c), EC 4.2.1.3, 4.2.1.4
   Citrate <=> H2O + cis-Aconitate  (cytosol)
   Genes: bfr:BF3755

6. Aconitate Hydratase, Cytoplasmic, Putative / Citrate Hydro-Lyase/Aconitase, Putative (rxn34304_c), EC 4.2.1.3
   cis-Aconitate + H2O <=> Isocitrate  (cytosol)
   Genes: bfr:BF3755

7. Isocitrate:Nadp+ Oxidoreductase (rxn32171_c), EC 1.1.1.42
   NADP + Isocitrate <=> NADPH + H+ + Oxalosuccinate  (cytosol)
   Genes: bfr:BF3754

8. IDH (ambiguous) (rxn25051_c), EC 1.1.1.42, 4.1.1.-
   Oxalosuccinate + H+ => CO2 + 2-Oxoglutarate  (cytosol)
   Genes: bfr:BF3754

9. Malate Dehydrogenase (Nad) (rxn34245_c), EC 1.1.1.299, 1.1.1.37
   NAD + L-Malate <=> NADH + Oxaloacetate + H+  (cytosol)
   Genes: bfr:BF3978 or bfr:BF0541

10. Succinate Thiokinase (rxn28991_c), EC 6.2.1.5
   ATP + CoA + Succinate <=> ADP + Phosphate + Succinyl-CoA  (cytosol)
   Genes: bcac:CGC64_13280 or bfr:BF2256 or bfr:BF2257

11. 2-oxoacid dehydrogenase family protein (rxn31235_c), EC 2.3.1.61
   Succinyl-CoA + Dihydrolipoamide-E <=> S-Succinyldihydrolipoamide-E + CoA  (cytosol)
   Genes: bfr:BF1621